A KEGG organism pathway
Organism: Desulfitobacterium hafniense Y51 (Prokaryotes > Bacteria > Clostridia > Desulfitobacterium)
The steps and any description are KEGG's general ones. This genome's genes are matched to them by orthology.

## Reaction sequence 1
(1) Pyruvate => (S)-2-Acetolactate. (S)-2-Acetolactate + CO2 <=> 2 Pyruvate (R00226, EC 2.2.1.6). Catalysed by acetolactate synthase I/II/III large subunit: DSY0016, DSY1366, DSY2458, DSY4166; acetolactate synthase I/III small subunit: DSY0015, DSY1367, DSY2457.
(2) (S)-2-Acetolactate <=> 3-Hydroxy-3-methyl-2-oxobutanoic acid (R05071, EC 1.1.1.86). Catalysed by ketol-acid reductoisomerase: DSY1368.
(3) 3-Hydroxy-3-methyl-2-oxobutanoic acid <=> (R)-2,3-Dihydroxy-3-methylbutanoate. (R)-2,3-Dihydroxy-3-methylbutanoate + NADP+ <=> 3-Hydroxy-3-methyl-2-oxobutanoic acid + NADPH + H+ (R04440, EC 1.1.1.86). Catalysed by ketol-acid reductoisomerase: DSY1368.
* Alternative to steps 2-3: (S)-2-Acetolactate => (R)-2,3-Dihydroxy-3-methylbutanoate. (R)-2,3-Dihydroxy-3-methylbutanoate + NADP+ <=> (S)-2-Acetolactate + NADPH + H+ (R04439, EC 1.1.1.86). Catalysed by ketol-acid reductoisomerase: DSY1368.
(4) (R)-2,3-Dihydroxy-3-methylbutanoate => 3-Methyl-2-oxobutanoic acid. (R)-2,3-Dihydroxy-3-methylbutanoate <=> 3-Methyl-2-oxobutanoic acid + H2O (R04441, EC 4.2.1.9). Catalysed by dihydroxy-acid dehydratase: DSY1365, DSY3452.
(5) 3-Methyl-2-oxobutanoic acid => L-Valine. L-Valine + 2-Oxoglutarate <=> 3-Methyl-2-oxobutanoic acid + L-Glutamate (R01214, EC 2.6.1.42). Catalysed by branched-chain amino acid aminotransferase: DSY1364.
(6) New starting compound: 2-Oxobutanoate => (S)-2-Aceto-2-hydroxybutanoate. Pyruvate + 2-Oxobutanoate <=> (S)-2-Aceto-2-hydroxybutanoate + CO2 (R08648, EC 2.2.1.6). Catalysed by acetolactate synthase I/II/III large subunit: DSY0016, DSY1366, DSY2458, DSY4166; acetolactate synthase I/III small subunit: DSY0015, DSY1367, DSY2457.
(7) (S)-2-Aceto-2-hydroxybutanoate <=> (R)-3-Hydroxy-3-methyl-2-oxopentanoate (R05069, EC 1.1.1.86). Catalysed by ketol-acid reductoisomerase: DSY1368.
(8) (R)-3-Hydroxy-3-methyl-2-oxopentanoate <=> (R)-2,3-Dihydroxy-3-methylpentanoate. (R)-2,3-Dihydroxy-3-methylpentanoate + NADP+ <=> (R)-3-Hydroxy-3-methyl-2-oxopentanoate + NADPH + H+ (R05068, EC 1.1.1.86). Catalysed by ketol-acid reductoisomerase: DSY1368.
(9) (R)-2,3-Dihydroxy-3-methylpentanoate => (S)-3-Methyl-2-oxopentanoic acid. (R)-2,3-Dihydroxy-3-methylpentanoate <=> (S)-3-Methyl-2-oxopentanoic acid + H2O (R05070, EC 4.2.1.9). Catalysed by dihydroxy-acid dehydratase: DSY1365, DSY3452.
(10) (S)-3-Methyl-2-oxopentanoic acid => L-Isoleucine. L-Isoleucine + 2-Oxoglutarate <=> (S)-3-Methyl-2-oxopentanoic acid + L-Glutamate (R02199, EC 2.6.1.42). Catalysed by branched-chain amino acid aminotransferase: DSY1364.

## Reaction sequence 2
(1) 3-Methyl-2-oxobutanoic acid + Acetyl-CoA => alpha-Isopropylmalate. alpha-Isopropylmalate + CoA <=> Acetyl-CoA + 3-Methyl-2-oxobutanoic acid + H2O (R01213, EC 2.3.3.13). Catalysed by 2-isopropylmalate synthase: DSY4310.
(2) alpha-Isopropylmalate <=> (2R,3S)-3-Isopropylmalate. alpha-Isopropylmalate <=> 2-Isopropylmaleate + H2O (R03968, EC 4.2.1.33). Catalysed by 3-isopropylmalate/(R)-2-methylmalate dehydratase large subunit: DSY1369; 3-isopropylmalate/(R)-2-methylmalate dehydratase small subunit: DSY1370. Then: (2R,3S)-3-Isopropylmalate <=> 2-Isopropylmaleate + H2O (R04001, EC 4.2.1.33). Catalysed by 3-isopropylmalate/(R)-2-methylmalate dehydratase large subunit: DSY1369; 3-isopropylmalate/(R)-2-methylmalate dehydratase small subunit: DSY1370.
(3) (2R,3S)-3-Isopropylmalate => 4-Methyl-2-oxopentanoate. (2R,3S)-3-Isopropylmalate + NAD+ <=> (2S)-2-Isopropyl-3-oxosuccinate + NADH + H+ (R04426, EC 1.1.1.85). Catalysed by 3-isopropylmalate dehydrogenase: DSY1371. Then: 4-Methyl-2-oxopentanoate + CO2 <=> (2S)-2-Isopropyl-3-oxosuccinate (R01652). Non-enzymatic.

## Reaction sequence 3 (genes listed for only part of it)
(1) Pyruvate => (R)-2-Methylmalate. Reaction R07399. No gene is listed for this step.
(2) (R)-2-Methylmalate => 2-Methylmaleate. (R)-2-Methylmalate <=> 2-Methylmaleate + H2O (R03896, EC 4.2.1.35). Catalysed by 3-isopropylmalate/(R)-2-methylmalate dehydratase large subunit: DSY1369; 3-isopropylmalate/(R)-2-methylmalate dehydratase small subunit: DSY1370.
(3) 2-Methylmaleate => D-erythro-3-Methylmalate. 2-Methylmaleate + H2O <=> D-erythro-3-Methylmalate (R03898, EC 4.2.1.35). Catalysed by 3-isopropylmalate/(R)-2-methylmalate dehydratase large subunit: DSY1369; 3-isopropylmalate/(R)-2-methylmalate dehydratase small subunit: DSY1370.
(4) D-erythro-3-Methylmalate => 2-Oxobutanoate. 2-Oxobutanoate + CO2 + NADH + H+ <=> D-erythro-3-Methylmalate + NAD+ (R00994, EC 1.1.1.85). Catalysed by 3-isopropylmalate dehydrogenase: DSY1371.

## Further reactions
* L-Threonine => 2-Oxobutanoate. L-Threonine <=> 2-Oxobutanoate + Ammonia (R00996, EC 4.3.1.19). Catalysed by threonine dehydratase: DSY4244, DSY4319.
* L-Leucine <=> 4-Methyl-2-oxopentanoate. L-Leucine + 2-Oxoglutarate <=> 4-Methyl-2-oxopentanoate + L-Glutamate (R01090, EC 2.6.1.42). Catalysed by branched-chain amino acid aminotransferase: DSY1364.

Name of this pathway: Valine, leucine and isoleucine biosynthesis - Desulfitobacterium hafniense Y51
KEGG pathway dsy00290
Class: Metabolism > Amino acid metabolism

## Modules complete in this genome
* Valine/isoleucine biosynthesis, pyruvate => valine / 2-oxobutanoate => isoleucine (M00019)
* Isoleucine biosynthesis, threonine => 2-oxobutanoate => isoleucine (M00570)
* Leucine biosynthesis, 2-oxoisovalerate => 2-oxoisocaproate (M00432)
